methylerythritol phosphate pathway II in an organism or community that the file does not name
Subsystem of R_gnavus (DriesClose/Validation-PaRMMoSaHN), a genome-scale metabolic model of an organism or community that the file does not name. It holds 13 reactions and 8 genes.

1. CTP: 2-C-Methyl-D-erythritol 4-phosphate cytidylyltransferase, EC 2.7.7.60
   CTP + 2-C-methyl-D-erythritol4-phosphate <-> PPi + 4--cytidine5-diphospho-2-C-methyl-D-erythritol  (cytosol)
   Genes: BPNJPA_13285
   KEGG R05633; MetaNetX MNXR96807

2. ATP:4-(Cytidine 5'-diphospho)-2-C-methyl-D-erythritol 2-phosphotransferase, EC 2.7.1.148
   ATP + 4--cytidine5-diphospho-2-C-methyl-D-erythritol -> H+ + ADP + 2-phospho-4--cytidine5-diphospho-2-C-methyl-D-erythritol  (cytosol)
   Genes: BPNJPA_02220
   KEGG R05634; MetaNetX MNXR96558

3. 2-Phospho-4-(cytidine 5'-diphospho)-2-C-methyl-D-erythritol CMP-lyase (cyclizing), EC 4.6.1.12
   2-phospho-4--cytidine5-diphospho-2-C-methyl-D-erythritol -> CMP + 2-C-methyl-D-erythritol2-4-cyclodiphosphate  (cytosol)
   Genes: BPNJPA_09455
   KEGG R05637; MetaNetX MNXR101424

4. (E)-4-hydroxy-3-methylbut-2-en-1-yl-diphosphate:protein-disulfide, EC 1.17.7.1, 1.17.4.3
   2-C-methyl-D-erythritol2-4-cyclodiphosphate + Protein dithiol -> H2O + 1-Hydroxy-2-methyl-2-butenyl 4-diphosphate + Protein disulfide  (cytosol)
   Genes: BPNJPA_09590

5. isopentenyl-diphosphate:NAD(P)+ oxidoreductase, EC 1.17.7.4, 1.17.1.2
   H+ + NADPH + 1-Hydroxy-2-methyl-2-butenyl 4-diphosphate -> H2O + NADP + Isopentenyldiphosphate  (cytosol)
   Genes: BPNJPA_07155

6. Isopentenyl-diphosphate delta3-delta2-isomerase, EC 5.3.3.2
   Isopentenyldiphosphate <-> DMAPP  (cytosol)
   KEGG R01123; MetaNetX MNXR100796

7. 1-hydroxy-2-methyl-2-(E)-butenyl 4-diphosphate reductase (dmpp), EC 1.17.7.4, 1.17.1.2
   H2O + NAD + DMAPP -> H+ + NADH + 1-Hydroxy-2-methyl-2-butenyl 4-diphosphate  (cytosol)
   Genes: BPNJPA_07155

8. dimethyallyl diphosphate:NADP+ oxidoreductase, EC 1.17.7.4, 1.17.1.2
   H+ + NADPH + 1-Hydroxy-2-methyl-2-butenyl 4-diphosphate -> H2O + NADP + DMAPP  (cytosol)
   Genes: BPNJPA_07155

9. isopentenyl-diphosphate:NAD+ oxidoreductase, EC 1.17.7.4, 1.17.1.2
   H+ + NADH + 1-Hydroxy-2-methyl-2-butenyl 4-diphosphate -> H2O + NAD + Isopentenyldiphosphate  (cytosol)
   Genes: BPNJPA_07155

10. (E)-4-hydroxy-3-methylbut-2-enyl-diphosphate synthase, EC 1.17.7.3
   2 H+ + 2-C-methyl-D-erythritol2-4-cyclodiphosphate + 2 Reducedferredoxin -> H2O + 1-Hydroxy-2-methyl-2-butenyl 4-diphosphate + 2 Oxidizedferredoxin  (cytosol)
   Genes: BPNJPA_09590

11. 1-Deoxy-D-xylulose-5-phosphate pyruvate-lyase (carboxylating), EC 2.2.1.7, 4.1.3.37
   H+ + Pyruvate + Glyceraldehyde3-phosphate -> CO2 + 1-deoxy-D-xylulose5-phosphate  (cytosol)
   Genes: BPNJPA_06715 or BPNJPA_15530
   KEGG R05636; MetaNetX MNXR97831

12. 1-Deoxy-D-xylulose-5-phosphate isomeroreductase, EC 1.1.1.267
   NADP + 2-C-methyl-D-erythritol4-phosphate <-> H+ + NADPH + 1-deoxy-D-xylulose5-phosphate  (cytosol)
   Genes: BPNJPA_10630
   KEGG R05688; MetaNetX MNXR97830

13. Isopentenyl phosphate isomerase, EC 5.3.3.2
   Isopentenyl phosphate <-> DMAP  (cytosol)